One subsystem of AGORA2 Helicobacter pylori GAM83Bi, a genome-scale metabolic model of Helicobacter pylori GAM83Bi, version 2.01: 12 reactions and 18 genes.
Reactions are grouped by the subsystem they have in other AGORA2 strains.

reaction | equation | compartment | EC | gene rule | PMID
Acetyl Coenzyme A C-Acetyltransferase | 2 Acetyl-CoA ⇌ Acetoacetyl-CoA + CoA | cytoplasm | 2.3.1.9 | HMPREF1427_RS05605 or WP_025451513.1 or HMPREF1427_RS05605 | -
anthranilate synthase | chorismate + L-glutamine → anthranilate + L-glutamate + H+ + Pyruvate | cytoplasm | 4.1.3.27 | 1159055.3.771_1.peg or 1159055.3.772_2.peg | -
anthranilate phosphoribosyltransferase | anthranilate + 5-Phospho-alpha-D-ribose 1-diphosphate → Diphosphate + N-(5-Phospho-D-ribosyl)anthranilate | cytoplasm | 2.4.2.18 | 1159055.3.773_5.peg | -
phosphoribosylanthranilate isomerase | N-(5-Phospho-D-ribosyl)anthranilate ⇌ 1-(2-Carboxyphenylamino)-1-deoxy-D-ribulose 5-phosphate | cytoplasm | 5.3.1.24 | 1159055.3.774_9_6.peg | -
indole-3-glycerol-phosphate synthase | 1-(2-Carboxyphenylamino)-1-deoxy-D-ribulose 5-phosphate + H+ → C-(3-Indolyl)-glycerol 3-phosphate + CO2 + H2O | cytoplasm | 4.1.1.48 | 1159055.3.774_9_6.peg | -
tryptophan synthase (indoleglycerol phosphate) | C-(3-Indolyl)-glycerol 3-phosphate + L-serine → Glyceraldehyde 3-phosphate + H2O + L-tryptophan | cytoplasm | 4.2.1.20 | 1159055.3.775_11.peg or 1159055.3.776_10.peg | -
(1S,2R)-1-C-(indol-3-yl)glycerol 3-phosphate | C-(3-Indolyl)-glycerol 3-phosphate ⇌ Glyceraldehyde 3-phosphate + Indole | cytoplasm | 4.2.1.20 | (HMPREF1427_RS03265 and HMPREF1427_RS03270) or HMPREF1427_RS04395 | -
tryptophan synthase (indole) | Indole + L-serine → H2O + L-tryptophan | cytoplasm | 4.2.1.122, 4.2.1.20 | (HMPREF1427_RS03270 and HMPREF1427_RS03265) or HMPREF1427_RS04395 | -
anthranilate synthase 2 | chorismate + Ammonium → anthranilate + H2O + H+ + Pyruvate | cytoplasm | 4.1.3.27 | HMPREF1427_RS03245 and HMPREF1427_RS03250 | -
5-(2-Formylethyl)-4,6-dihydroxypicolinate: NADP+ Oxidoreductase | 5-(beta-Formylethyl)-4,6-dihydroxypicolinate + H2O + NADP+ ⇌ 5-(beta-Carboxyethyl)-4,6-dihydroxypicolinate + 2 H+ + NADPH | cytoplasm | - | WP_001966315.1 or HMPREF1427_RS08895 | -
5-(2-Formylethyl)-4,6-dihydroxypicolinate: NAD+ Oxidoreductase | 5-(beta-Formylethyl)-4,6-dihydroxypicolinate + H2O + NAD+ ⇌ 5-(beta-Carboxyethyl)-4,6-dihydroxypicolinate + 2 H+ + NADH | cytoplasm | - | WP_001966315.1 or HMPREF1427_RS08895 | -
Catalase | 2 3-hydroxyanthranilate + 4 O2 → Cinnavalininate + 2 Hydrogen peroxide + 4 H+ + 2 superoxide | cytoplasm | 1.11.1.6 | WP_001924769.1 or HMPREF1427_RS05460 or HMPREF1427_RS07630 | -

Genes: HMPREF1427_RS05605, WP_025451513.1, 1159055.3.773_5.peg, 1159055.3.771_1.peg, 1159055.3.772_2.peg, HMPREF1427_RS03245, HMPREF1427_RS03250, WP_001966315.1, HMPREF1427_RS08895, WP_001924769.1, HMPREF1427_RS05460, HMPREF1427_RS07630, 1159055.3.774_9_6.peg, 1159055.3.775_11.peg, 1159055.3.776_10.peg, HMPREF1427_RS03270, HMPREF1427_RS03265, HMPREF1427_RS04395

Subsystem: Tryptophan metabolism